1496.3131.PATRIC.KEGGprot.bhi (csbl/cdifficile_diet_interactions): Monoterpenoid biosynthesis
Organism: an organism or community that the file does not name
4 reactions and 1 gene.
The model file names no subsystems; reactions are grouped by the subsystem or pathway that their identifiers have in BiGG, VMH, KEGG or MetaCyc, so a group may be only a fragment of its pathway.

1. (-)-Limonene,NADPH:oxygen oxidoreductase (6-hydroxylating), EC 1.14.13.48
   Limonene + NADPH + O2 + H+ → (-)-trans-Carveol + H2O + NADP  (cytosol)
   Genes: ag:AAC25032

2. Carveol Dehydrogenase, EC 1.1.1.243
   NADP + (-)-trans-Carveol ⇌ Carvol + NADPH + H+  (cytosol)
   Genes: ag:AAC25032

3. (-)-Limonene,NADPH:oxygen oxidoreductase (7-hydroxylating), EC 1.14.13.49
   NADPH + O2 + H+ + Limonene → Perillyl alcohol + H2O + NADP  (cytosol)
   Genes: ag:AAC25032

4. Geranyl-Diphosphate Diphosphate-Lyase [Cyclizing, (-)-Endo-Fenchol-Forming], EC 4.2.3.10
   H2O + Geranyldiphosphate ⇌ Fenchyl alcohol + PPi + H+  (cytosol)